Nucleotide interconversion in an organism or community that the file does not name
Subsystem of Leaf187 (apachecolab/GEM-Generation-Pipeline), a genome-scale metabolic model of an organism or community that the file does not name. It holds 78 reactions and 69 genes.

- ATP + Deoxycytidine -> ADP + DCMP + H+ in the cytosol. Deoxycytidine kinase (EC 2.7.1.145, 2.7.1.213, 2.7.1.74), encoded by WP_023469877.1.
- ATP + DCMP <-> ADP + DCDP in the cytosol. Cytidylate kinase (dCMP) (EC 2.7.4.13, 2.7.4.14, 2.7.4.25), encoded by WP_023468649.1.
- ATP + DCDP <-> ADP + DCTP in the cytosol. Nucleoside-diphosphate kinase (ATP:dCDP) (EC 2.7.4.6), encoded by WP_023468639.1.
- AMP + ATP <-> 2 ADP in the cytosol. Adenylate kinase (EC 2.7.4.3), encoded by WP_023466643.1.
- AMP + Inorganic triphosphate <-> ADP + Diphosphate in the cytosol. Adenylate kinase (Inorganic triphosphate) (EC 2.7.4.3), encoded by WP_023466643.1.
- AMP + Inorganic triphosphate <-> ADP + Diphosphate in the cytosol. Adenylate kinase (Inorganic triphosphate), encoded by WP_023466643.1.
- AMP + GTP <-> ADP + GDP in the cytosol. Adentylate kinase (GTP) (EC 2.7.4.10, 2.7.4.4), encoded by WP_023466643.1 or WP_023468286.1.
- ATP -> CAMP + Diphosphate in the cytosol. Adenylate cyclase (EC 4.6.1.1), encoded by WP_023467256.1 or WP_055969988.1 or WP_235515916.1.
- CAMP + H_2O -> AMP + H+ in the cytosol. 3',5'-cyclic-nucleotide phosphodiesterase (EC 3.1.4.17, 3.1.4.53), encoded by WP_023466787.1 or WP_055968062.1.
- ATP + Cytidine -> ADP + CMP + H+ in the cytosol. ATP:cytidine 5'-phosphotransferase (EC 2.7.1.213, 2.7.1.48), encoded by WP_023468905.1.
- Cytidine + GTP -> CMP + GDP + H+ in the cytosol. Cytidine kinase (GTP) (EC 2.7.1.213, 2.7.1.48), encoded by WP_023468905.1.
- ATP + CMP <-> ADP + CDP in the cytosol. Cytidylate kinase (CMP) (EC 2.7.4.14, 2.7.4.25), encoded by WP_023468649.1.
- ATP + CDP <-> ADP + CTP in the cytosol. Nucleoside-diphosphate kinase (ATP:CDP) (EC 2.7.4.6), encoded by WP_023468639.1.
- CTP + Reduced thioredoxin -> DCTP + H_2O + Oxidized thioredoxin in the cytosol. Ribonucleoside triphosphate reductase  CTP (EC 1.17.4.2), encoded by WP_023466923.1 or WP_023467212.1.
- Adenine + H_2O + H+ -> Hypoxanthine + Ammonium in the cytosol. Adenine deaminase (EC 3.5.4.2), encoded by WP_023467077.1 or WP_055966612.1.
- ADPglucose + H_2O -> AMP + D-Glucose 1-phosphate + 2 H+ in the cytosol. ADPglucose diphosphatase (EC 3.6.1.13, 3.6.1.21, 3.6.1.9), no gene assigned.
- ADPribose + H_2O -> AMP + 2 H+ + Alpha-D-Ribose 5-phosphate in the cytosol. ADPribose diphosphatase (EC 3.6.1.13), encoded by WP_023468038.1 or WP_023469769.1 or WP_055967859.1 or WP_055969982.1 or WP_055970095.1.
- AMP + H_2O -> IMP + Ammonia in the cytosol. AMP deaminase, encoded by WP_055968731.1.
- L-Aspartate + GTP + IMP -> N6-(1,2-Dicarboxyethyl)-AMP + GDP + 2 H+ + Phosphate in the cytosol. Adenylosuccinate synthase (EC 6.3.4.4), encoded by WP_023469845.1.
- H_2O + IMP + NAD+ -> H+ + NADH + Xanthosine 5'-phosphate in the cytosol. IMP dehydrogenase (EC 1.1.1.205), encoded by WP_023467176.1 or WP_023469329.1 or WP_029343029.1.
- ATP + L-Glutamine + H_2O + Xanthosine 5'-phosphate -> AMP + L-Glutamate + GMP + 2 H+ + Diphosphate in the cytosol. GMP synthase (EC 6.3.5.2), encoded by WP_051353615.1.
- ATP + GMP <-> ADP + GDP in the cytosol. Guanylate kinase (GMP:ATP) (EC 2.7.4.8), encoded by WP_023468286.1 or WP_174316772.1.
- DATP + GMP <-> DADP + GDP in the cytosol. Guanylate kinase  GMPdATP (EC 2.7.4.8), encoded by WP_023468286.1 or WP_174316772.1.
- DAMP + DATP <-> 2 DADP in the cytosol. Adenylate kinase (d form), encoded by WP_023466643.1.
- ATP + DADP <-> ADP + DATP in the cytosol. Nucleoside-diphosphate kinase (ATP:dADP) (EC 2.7.4.6), encoded by WP_023468639.1.
- GMP + 2 H+ + NADPH -> IMP + NADP+ + Ammonium in the cytosol. GMP reductase (EC 1.7.1.7), encoded by WP_055968424.1.
- GMP + H_2O -> Guanosine + Phosphate in the cytosol. 5'-nucleotidase (GMP) (EC 3.1.3.5), encoded by WP_055967379.1.
- H_2O + Xanthosine 5'-phosphate -> Phosphate + Xanthosine in the cytosol. 5'-nucleotidase (XMP) (EC 3.1.3.5), encoded by WP_055967379.1.
- Phosphate + Xanthosine <-> Alpha-D-Ribose 1-phosphate + Xanthine in the cytosol. Purine-nucleoside phosphorylase (Xanthosine) (EC 2.4.2.-, 2.4.2.1), encoded by WP_023467244.1 or WP_029341181.1.
- Adenosine + Phosphate <-> Adenine + Alpha-D-Ribose 1-phosphate in the cytosol. Purine-nucleoside phosphorylase (Adenosine) (EC 2.4.2.1), encoded by WP_023467244.1 or WP_029341181.1.
- P1,P4-Bis(5'-adenosyl) tetraphosphate + H_2O -> 2 ADP + 2 H+ in the cytosol. Ap4A hydrolase (EC 3.6.1.41), encoded by WP_023467157.1 or WP_023467346.1.
- H_2O + Adenosine 3',5'-bisphosphate -> AMP + Phosphate in the cytosol. 3',5'-bisphosphate nucleotidase (EC 3.1.3.7, 3.1.3.97), no gene assigned.
- Guanosine 3'-diphosphate 5'-triphosphate + H_2O -> H+ + Phosphate + Guanosine 3',5'-bis(diphosphate) in the cytosol. Guanosine-5'-triphosphate,3'-diphosphate diphosphatase (EC 3.6.1.11, 3.6.1.40), no gene assigned.
- H_2O + Guanosine 3',5'-bis(diphosphate) -> GDP + Diphosphate in the cytosol. Guanosine-3',5'-bis(diphosphate) 3'-diphosphatase (EC 3.1.7.2), encoded by WP_035396676.1.
- GDP + H_2O -> GMP + H+ + Phosphate in the cytosol. Nucleoside diphosphatase  GDP (EC 3.6.1.42, 3.6.1.5, 3.6.1.6), encoded by WP_055968426.1.
- DIMP C10H12N4O7P + H_2O -> Deoxyinosine + Phosphate in the cytosol. 5'-nucleotidase (dIMP), encoded by WP_023466777.1.
- DUMP + H_2O -> Deoxyuridine + Phosphate in the cytosol. 5'-nucleotidase (dUMP), encoded by WP_035395950.1.
- ATP + Deoxyuridine -> ADP + DUMP + H+ in the cytosol. Deoxyuridine kinase (ATP:Deoxyuridine) (EC 2.7.1.145, 2.7.1.21), encoded by WP_035395950.1.
- DUMP + 5,10-Methylenetetrahydrofolate -> 7,8-Dihydrofolate + DTMP in the cytosol. Thymidylate synthase (EC 2.1.1.45), encoded by WP_055968468.1.
- ATP + DTMP <-> ADP + DTDP in the cytosol. DTMP kinase (EC 2.7.4.12, 2.7.4.13, 2.7.4.9), encoded by WP_055966572.1.
- ATP + DTDP <-> ADP + DTTP in the cytosol. Nucleoside-diphosphate kinase (ATP:dTDP) (EC 2.7.4.6), encoded by WP_023468639.1.
- DTTP + H_2O -> DTMP + H+ + Diphosphate in the cytosol. Nucleoside triphosphate pyrophosphorylase (dttp) (EC 3.6.1.19, 3.6.1.9), encoded by WP_023466554.1 or WP_023469112.1 or WP_035396637.1 or WP_055968426.1.
- ATP + DUMP <-> ADP + DUDP in the cytosol. Uridylate kinase (dUMP) (EC 2.7.4.13, 2.7.4.4, 2.7.4.9), encoded by WP_023468692.1.
- ATP + DUDP <-> ADP + DUTP in the cytosol. Nucleoside-diphosphate kinase (ATP:dUDP) (EC 2.7.4.6), encoded by WP_023468639.1.
- ATP + Deoxyuridine -> ADP + DUMP + H+ in the cytosol. Deoxyuridine kinase (ATP:Deoxyuridine), encoded by WP_035395950.1.
- Deoxyuridine + Phosphate <-> 2-Deoxy-D-ribose 1-phosphate + Uracil in the cytosol. Deoxyuridine phosphorylase (EC 2.4.2.1, 2.4.2.2, 2.4.2.3, 2.4.2.4), encoded by WP_055967087.1.
- Deoxyuridine + Phosphate <-> 2-Deoxy-D-ribose 1-phosphate + Uracil in the cytosol. Deoxyuridine phosphorylase, encoded by WP_055967087.1.
- DAMP + H_2O -> Deoxyadenosine + Phosphate in the cytosol. 5'-nucleotidase (dAMP) (EC 3.1.3.5, 3.1.3.89), encoded by WP_023466777.1 or WP_055967379.1.
- ATP + Deoxyadenosine -> ADP + DAMP + H+ in the cytosol. Deoxyadenosine kinase (EC 2.7.1.145, 2.7.1.74, 2.7.1.76), encoded by WP_023469877.1.
- ATP + Deoxyadenosine -> ADP + DAMP + H+ in the cytosol. Deoxyadenosine kinase, encoded by WP_023469877.1.
- AMP + H_2O -> Adenosine + Phosphate in the cytosol. 5'-nucleotidase (AMP) (EC 3.1.3.5), encoded by WP_055967379.1.
- Adenosine + ATP -> ADP + AMP + H+ in the cytosol. Adenosine kinase (EC 2.7.1.20, 2.7.1.74), encoded by WP_023469877.1.
- DGMP + H_2O -> Deoxyguanosine + Phosphate in the cytosol. 5'-nucleotidase (dGMP) (EC 3.1.3.5, 3.1.3.89), encoded by WP_023466777.1 or WP_055967379.1.
- ATP + Deoxyguanosine -> ADP + DGMP + H+ in the cytosol. Deoxyguanosine kinase (EC 2.7.1.113, 2.7.1.145, 2.7.1.74), encoded by WP_023468286.1 or WP_023469878.1.
- ATP + DGMP <-> ADP + DGDP in the cytosol. Deoxyguanylate kinase (dGMP:ATP) (EC 2.7.4.12, 2.7.4.13, 2.7.4.8), encoded by WP_023468286.1 or WP_174316772.1.
- ATP + DGDP <-> ADP + DGTP in the cytosol. Nucleoside-diphosphate kinase (ATP:dGDP) (EC 2.7.4.6), encoded by WP_023468639.1.
- ATP + Deoxyguanosine -> ADP + DGMP + H+ in the cytosol. ATP deoxyguanosine 5'-phosphotransferase, encoded by WP_023469877.1.
- GTP + H_2O -> GDP + H+ + Phosphate in the cytosol. Nucleoside-triphosphatase (GTP) (EC 3.6.1.15, 3.6.1.5, 3.6.5.1, 3.6.5.2, 3.6.5.3, 3.6.5.4, 3.6.5.5, 3.6.5.6), encoded by WP_023468680.1 or WP_050677142.1 or WP_055966661.1 or WP_055967172.1 or WP_055968474.1 or (WP_023466627.1 and WP_023468842.1 and WP_050677142.1).
- DITP(4-) + H_2O -> DIMP C10H12N4O7P + H+ + Diphosphate in the cytosol. Nucleoside triphosphate pyrophosphorylase (ditp) (EC 3.6.1.-, 3.6.1.66), encoded by WP_023466554.1 or WP_023468982.1.
- H_2O + XTP -> H+ + Diphosphate + Xanthosine 5'-phosphate in the cytosol. Nucleoside triphosphate pyrophosphorylase (xtp) (EC 3.6.1.-, 3.6.1.66), encoded by WP_023468982.1.
- H_2O + ITP -> H+ + IMP + Diphosphate in the cytosol. Nucleoside triphosphate pyrophosphorylase (itp) (EC 3.6.1.-, 3.6.1.8, 3.6.1.9), encoded by WP_023466554.1 or WP_023468982.1.
- 3',5'-Cyclic GMP + H_2O -> GMP + H+ in the cytosol. 3',5'-cyclic-nucleotide phosphodiesterase (EC 3.1.4.17, 3.1.4.35), encoded by WP_023466787.1 or WP_023468568.1 or WP_023469356.1 or WP_035399134.1.
- H+ + NADPH + Oxidized thioredoxin -> NADP+ + Reduced thioredoxin in the cytosol. Thioredoxin reductase (NADPH) (EC 1.6.4.5, 1.8.1.9), encoded by WP_023466923.1 or WP_023467212.1 or WP_023467689.1 or WP_023468653.1 or WP_023469079.1 or WP_023469135.1 or WP_023469225.1 or WP_035396467.1.
- ADP + Reduced thioredoxin -> DADP + H_2O + Oxidized thioredoxin in the cytosol. Ribonucleoside-diphosphate reductase (ADP) (EC 1.17.4.1), encoded by WP_023466923.1 or WP_023467212.1 or WP_023469079.1 or WP_023469115.1 or (WP_023469115.1 and WP_217448987.1).
- GDP + Reduced thioredoxin -> DGDP + H_2O + Oxidized thioredoxin in the cytosol. Ribonucleoside-diphosphate reductase (GDP) (EC 1.17.4.1), encoded by WP_023466923.1 or WP_023467212.1 or WP_023469079.1 or WP_023469115.1 or (WP_023469115.1 and WP_217448987.1).
- CDP + Reduced thioredoxin -> DCDP + H_2O + Oxidized thioredoxin in the cytosol. Ribonucleoside-diphosphate reductase (CDP) (EC 1.17.4.1), encoded by WP_023466923.1 or WP_023467212.1 or WP_023469079.1 or WP_023469115.1 or (WP_023469115.1 and WP_217448987.1).
- Reduced thioredoxin + UDP -> DUDP + H_2O + Oxidized thioredoxin in the cytosol. Ribonucleoside-diphosphate reductase (UDP) (EC 1.17.4.1), encoded by WP_023466923.1 or WP_023467212.1 or WP_023469079.1 or (WP_023469115.1 and WP_217448987.1).
- ATP + Reduced thioredoxin -> DATP + H_2O + Oxidized thioredoxin in the cytosol. Ribonucleoside triphosphate reductase  ATP (EC 1.17.4.2), encoded by WP_023466923.1 or WP_023467212.1.
- GTP + Reduced thioredoxin -> DGTP + H_2O + Oxidized thioredoxin in the cytosol. Ribonucleoside triphosphate reductase  GTP (EC 1.17.4.2), encoded by WP_023466923.1 or WP_023467212.1.
- Reduced thioredoxin + UTP -> DUTP + H_2O + Oxidized thioredoxin in the cytosol. Ribonucleoside triphosphate reductase  UTP (EC 1.17.4.2), encoded by WP_023466923.1 or WP_023467212.1.
- GTP -> 3',5'-Cyclic GMP + Diphosphate in the cytosol. Guanylate cyclase (EC 4.6.1.1, 4.6.1.2), encoded by WP_023467365.1 or WP_023468185.1 or WP_023468378.1 or WP_023469356.1 or WP_055969168.1 or WP_055969988.1.
- ATP + GDP <-> ADP + GTP in the cytosol. Nucleoside-diphosphate kinase (ATP:GDP) (EC 2.7.4.6), encoded by WP_023468639.1.
- ATP + UDP <-> ADP + UTP in the cytosol. Nucleoside-diphosphate kinase (ATP:UDP) (EC 2.7.4.6), encoded by WP_023468639.1.
- ATP + Ammonium + UTP -> ADP + CTP + 2 H+ + Phosphate in the cytosol. CTP synthase  NH3 (EC 6.3.4.2), encoded by WP_023469561.1.
- ATP + IDP <-> ADP + ITP in the cytosol. Nucleoside diphosphate kinase  ATPIDP (EC 2.7.4.6), encoded by WP_023468639.1.
- ATP + Thymidine -> ADP + DTMP + H+ in the cytosol. Thymidine kinase (ATP:thymidine) (EC 2.7.1.145, 2.7.1.21), encoded by WP_035395950.1.
- ATP + Thymidine -> ADP + DTMP + H+ in the cytosol. Thymidine kinase (ATP:thymidine), encoded by WP_035395950.1.
- ATP + UMP <-> ADP + UDP in the cytosol. UMP kinase (EC 2.7.4.14, 2.7.4.22, 2.7.4.4), encoded by WP_023468649.1 or WP_023468692.1.